AGORA2 Staphylococcus aureus M1016: Transport, extracellular (part 2 of 2)
Organism: Staphylococcus aureus M1016
184 reactions and 147 genes.

- ATP [cytosol] + Glycylphenylalanine [extracellular space] + H2O [cytosol] -> ADP [cytosol] + Glycylphenylalanine [cytosol] + H+ [cytosol] + phosphate [cytosol]. Glycyl-L-phenylalanine transport via ABC system, encoded by (U57_RS06685 or U57_RS06705) or (U57_RS06675 or U57_RS06715) or (U57_RS06700 or U57_RS06680) or U57_RS14020 or (U57_RS06690 or U57_RS16360 or U57_RS06695).
- ATP [cytosol] + Glycylproline [extracellular space] + H2O [cytosol] -> ADP [cytosol] + Glycylproline [cytosol] + H+ [cytosol] + phosphate [cytosol]. Glycyl-L-proline transport via ABC system, encoded by (U57_RS06685 or U57_RS06705) or (U57_RS06675 or U57_RS06715) or (U57_RS06700 or U57_RS06680) or U57_RS14020 or (U57_RS06690 or U57_RS16360 or U57_RS06695).
- ATP [cytosol] + Glycyl-L-tyrosine [extracellular space] + H2O [cytosol] -> ADP [cytosol] + Glycyl-L-tyrosine [cytosol] + H+ [cytosol] + phosphate [cytosol]. Glycyl-L-tyrosine transport via ABC system, encoded by (U57_RS06685 or U57_RS06705) or (U57_RS06715 or U57_RS06675) or (U57_RS06680 or U57_RS06700) or U57_RS14020 or (U57_RS06690 or U57_RS16360 or U57_RS06695).
- Glycine [extracellular space] + H+ [extracellular space] <-> Glycine [cytosol] + H+ [cytosol]. Glycine Reversible Transport via Proton Symport, encoded by 1158710.3.1228_7.peg or 1158710.3.1944_7.peg.
- H2O [extracellular space] <-> H2O [cytosol]. H2O Transport via Diffusion, no gene assigned.
- Hydrogen sulfide [extracellular space] <-> Hydrogen sulfide [cytosol]. h2s transport (diffusion), no gene assigned.
- ATP [cytosol] + H2O [cytosol] + Protoheme [extracellular space] -> ADP [cytosol] + H+ [cytosol] + Protoheme [cytosol] + phosphate [cytosol]. Heme transport via ABC system (EC 3.6.3.41), encoded by U57_RS12610 and U57_RS12615 and (U57_RS15760 or U57_RS12620 or U57_RS06920).
- ATP [cytosol] + H2O [cytosol] + Hg2+ [cytosol] -> ADP [cytosol] + H+ [cytosol] + Hg2+ [extracellular space] + phosphate [cytosol]. Mercury (Hg+2) ABC transporter, encoded by U57_RS14460.
- L-histidine [cytosol] <-> L-histidine [extracellular space]. Transport of L-Histidine by Y+ Transporter, encoded by 1158710.3.1822_16.peg.
- H+ [extracellular space] + L-isoleucine [extracellular space] <-> H+ [cytosol] + L-isoleucine [cytosol]. L-isoleucine reversible transport via proton symport, encoded by U57_RS16700 or U57_RS16110 or U57_RS08755.
- L-isoleucine [extracellular space] + Sodium [extracellular space] -> L-isoleucine [cytosol] + Sodium [cytosol]. Transport of L-Isoleucine  via Sodium Symport, encoded by 1158710.3.940_27.peg.
- H+ [extracellular space] + Inosine [extracellular space] <-> H+ [cytosol] + Inosine [cytosol]. Inosine Transport in via Proton Symport, Reversible, encoded by U57_RS04315.
- Lactose [extracellular space] + Phosphoenolpyruvate [cytosol] -> Lactose 6-phosphate [cytosol] + Pyruvate [cytosol]. Lactose transport via PEP:Pyr PTS (EC 2.8.3.1), encoded by U57_RS12685 or U57_RS12690 or U57_RS12685.
- H+ [extracellular space] + L-leucine [extracellular space] <-> H+ [cytosol] + L-leucine [cytosol]. L-leucine reversible transport via proton symport, encoded by U57_RS16110 or U57_RS16700 or U57_RS08755.
- L-leucine [extracellular space] + Sodium [extracellular space] -> L-leucine [cytosol] + Sodium [cytosol]. Transport of L-Leucine via Sodium Symport, encoded by 1158710.3.940_27.peg.
- H+ [extracellular space] + L-lysine [cytosol] -> H+ [cytosol] + L-lysine [extracellular space]. L-lysine transport out via proton antiport (cytoplasm to extracellular), encoded by U57_RS05695.
- H+ [extracellular space] + L-lactate [extracellular space] <-> H+ [cytosol] + L-lactate [cytosol]. L-Lactate Reversible Transport via Proton Symport, encoded by U57_RS15735 or U57_RS13530.
- L-malate [extracellular space] + Sodium [extracellular space] <-> L-malate [cytosol] + Sodium [cytosol]. na1[c]/malate symporter, encoded by U57_RS15140.
- H+ [extracellular space] + L-malate [extracellular space] <-> H+ [cytosol] + L-malate [cytosol]. L-malate reversible transport via proton symport, encoded by U57_RS15140.
- ATP [cytosol] + H2O [cytosol] + Maltohexaose [extracellular space] -> ADP [cytosol] + H+ [cytosol] + Maltohexaose [cytosol] + phosphate [cytosol]. maltohexaose transport via ABC system, encoded by U57_RS16255 or U57_RS16260 or U57_RS16245 or U57_RS16250.
- ATP [cytosol] + H2O [cytosol] + maltotriose [extracellular space] -> ADP [cytosol] + H+ [cytosol] + maltotriose [cytosol] + phosphate [cytosol]. Maltotriose transport via ABC system (EC 3.6.3), encoded by U57_RS16255 and U57_RS16250 and U57_RS16245 and U57_RS16260.
- ATP [cytosol] + H2O [cytosol] + Maltose [extracellular space] -> ADP [cytosol] + H+ [cytosol] + Maltose [cytosol] + phosphate [cytosol]. maltose transport via ABC system (EC 3.6.3.19), encoded by U57_RS16245 or U57_RS16245 or (U57_RS16255 and U57_RS16250 and U57_RS16260).
- Maltose [extracellular space] + Phosphoenolpyruvate [cytosol] -> Maltose 6-phosphate [cytosol] + Pyruvate [cytosol]. maltose transport via PEP:Pyr PTS, encoded by unknown gene and U57_RS16385 and U57_RS16385 and U57_RS07150.
- D-Mannose 6-phosphate [extracellular space] + 2 phosphate [cytosol] -> D-Mannose 6-phosphate [cytosol] + 2 phosphate [extracellular space]. Mannose-6-phosphate transport via phosphate antiport, encoded by U57_RS16285.
- ATP [cytosol] + H2O [cytosol] + D-Mannose [extracellular space] -> ADP [cytosol] + H+ [cytosol] + D-Mannose [cytosol] + phosphate [cytosol]. mannose transport via ABC transporter, no gene assigned.
- D-Mannose [extracellular space] + Phosphoenolpyruvate [cytosol] -> D-Mannose 6-phosphate [cytosol] + Pyruvate [cytosol]. D-mannose transport via PEP:Pyr PTS, encoded by U57_RS14880 and unknown gene and U57_RS14880 and U57_RS14880 and U57_RS07150.
- ATP [cytosol] + H2O [cytosol] + L-methionyl-L-alanine [extracellular space] -> ADP [cytosol] + H+ [cytosol] + L-methionyl-L-alanine [cytosol] + phosphate [cytosol]. L-methionyl-L-alanine transport via ABC system, encoded by (U57_RS06685 or U57_RS06705) or (U57_RS06715 or U57_RS06675) or (U57_RS06700 or U57_RS06680) or U57_RS14020 or (U57_RS06690 or U57_RS16360 or U57_RS06695).
- ATP [cytosol] + H2O [cytosol] + D-Methionine [extracellular space] -> ADP [cytosol] + H+ [cytosol] + D-Methionine [cytosol] + phosphate [cytosol]. D-methionine transport via ABC system, encoded by unknown gene and (U57_RS17340 or U57_RS05765) and (U57_RS17335 or U57_RS05760).
- ATP [cytosol] + H2O [cytosol] + L-Methionine Sulfoxide [extracellular space] -> ADP [cytosol] + H+ [cytosol] + L-Methionine Sulfoxide [cytosol] + phosphate [cytosol]. L-methionine S-oxide transport via ABC system, encoded by (U57_RS05760 or U57_RS17335) and unknown gene and (U57_RS17340 or U57_RS05765).
- ATP [cytosol] + H2O [cytosol] + L-methionine-R-sulfoxide [extracellular space] -> ADP [cytosol] + H+ [cytosol] + L-methionine-R-sulfoxide [cytosol] + phosphate [cytosol]. L-methionine R-oxide transport via ABC system, encoded by unknown gene and (U57_RS17340 or U57_RS05765) and (U57_RS17335 or U57_RS05760).
- ATP [cytosol] + H2O [cytosol] + L-methionine [extracellular space] -> ADP [cytosol] + H+ [cytosol] + L-methionine [cytosol] + phosphate [cytosol]. L-methionine transport via ABC system, encoded by 1158710.3.2188_28.peg or 1158710.3.2189_27.peg or 1158710.3.2190_27.peg or 1158710.3.2191_26.peg or 1158710.3.2645_23.peg or 1158710.3.331_23.peg.
- H+ [extracellular space] + L-methionine [extracellular space] <-> H+ [cytosol] + L-methionine [cytosol]. L-methionine reversible transport via proton symport, encoded by 1158710.3.1833.peg.
- Menaquinone 8 [cytosol] <-> Menaquinone 8 [extracellular space]. Menaquinone Secretion/ Uptake (Menaquinone 8), no gene assigned.
- D-Mannitol [extracellular space] + Phosphoenolpyruvate [cytosol] -> D-Mannitol 1-phosphate [cytosol] + Pyruvate [cytosol]. mannitol transport via PEP:Pyr PTS, encoded by unknown gene and U57_RS12475 and U57_RS12485 and U57_RS07150 and U57_RS12475.
- ATP [cytosol] + H2O [cytosol] + Mn2+ [extracellular space] -> ADP [cytosol] + H+ [cytosol] + Mn2+ [cytosol] + phosphate [cytosol]. manganese transport via ABC system (EC 3.6.3.35), encoded by U57_RS04865 and unknown gene and U57_RS04860 and U57_RS04855.
- H+ [extracellular space] + Mn2+ [extracellular space] -> H+ [cytosol] + Mn2+ [cytosol]. manganese transport in via proton symport, encoded by U57_RS07255.
- Menaquinone 7 [cytosol] -> Menaquinone 7 [extracellular space]. Menaquinone 7 secretion, no gene assigned.
- H+ [cytosol] + Nicotinate [cytosol] <-> H+ [extracellular space] + Nicotinate [extracellular space]. Nicotinic acid transport by proton symport reversible, no gene assigned.
- H+ [extracellular space] + Sodium [cytosol] -> H+ [cytosol] + Sodium [extracellular space]. sodium transport out via proton antiport, encoded by (U57_RS06785 or U57_RS13885) or ((U57_RS06785 or U57_RS13885) and U57_RS13200).
- H+ [cytosol] + Nicotinamide [cytosol] <-> H+ [extracellular space] + Nicotinamide [extracellular space]. Nicotinamide transport by proton symport reversible, no gene assigned.
- Ammonium [extracellular space] <-> Ammonium [cytosol]. Transport of Ammonium ion (EC 3.2.1.18), no gene assigned.
- ATP [cytosol] + H2O [cytosol] + nickel [extracellular space] -> ADP [cytosol] + H+ [cytosol] + nickel [cytosol] + phosphate [cytosol]. nickel transport via ABC system (EC 3.6.3.24), encoded by U57_RS15155.
- H+ [extracellular space] + Nitrate [extracellular space] -> H+ [cytosol] + Nitrate [cytosol]. nitrate transport in via proton symport, encoded by U57_RS13630.
- Nitrite [cytosol] + Nitrate [extracellular space] -> Nitrite [extracellular space] + Nitrate [cytosol]. nitrate transport in via nitrite antiport, encoded by 1158710.3.1895_15.peg.
- O2 [extracellular space] -> O2 [cytosol]. O2 transport in via diffusion, no gene assigned.
- ATP [cytosol] + H2O [cytosol] + Lead [cytosol] -> ADP [cytosol] + H+ [cytosol] + Lead [extracellular space] + phosphate [cytosol]. Lead (Pb+2) ABC transporter, encoded by U57_RS14460.
- Pimelate [extracellular space] <-> Pimelate [cytosol]. pimelate transport via diffusion, reversible, no gene assigned.
- ATP [cytosol] + H2O [cytosol] + phosphate [extracellular space] -> ADP [cytosol] + H+ [cytosol] + 2 phosphate [cytosol]. phosphate transport via ABC system (EC 3.6.3.27), encoded by U57_RS08655 and U57_RS08650 and U57_RS08665 and U57_RS08660.
- H+ [extracellular space] + phosphate [extracellular space] -> H+ [cytosol] + phosphate [cytosol]. PIt6b irreversible, encoded by U57_RS05015.
- 3 Sodium [extracellular space] + phosphate [extracellular space] -> 3 Sodium [cytosol] + phosphate [cytosol]. PIt7ir, encoded by U57_RS15710.
- Sodium [extracellular space] + (R)-Pantothenate [extracellular space] -> Sodium [cytosol] + (R)-Pantothenate [cytosol]. Pantothenate sodium symporter, encoded by 1158710.3.1429_1.peg.
- H+ [cytosol] + Diphosphate [cytosol] -> H+ [extracellular space] + Diphosphate [extracellular space]. Diphosphate export via proton symport, encoded by U57_RS05015.
- L-proline [extracellular space] <-> L-proline [cytosol]. Transport of Proline via Pat4, encoded by U57_RS04575.
- H+ [extracellular space] + L-proline [extracellular space] -> H+ [cytosol] + L-proline [cytosol]. L proline transport in via proton symport, encoded by U57_RS04575.
- Sodium [extracellular space] + L-proline [extracellular space] -> Sodium [cytosol] + L-proline [cytosol]. Na+/Proline-L Symporter, encoded by U57_RS11340.
- ATP [cytosol] + H2O [cytosol] + Putrescine [extracellular space] -> ADP [cytosol] + H+ [cytosol] + phosphate [cytosol] + Putrescine [cytosol]. Putrescine-ABC transport (EC 3.6.3.31), encoded by U57_RS07235 and unknown gene and U57_RS07225 and U57_RS07230 and unknown genes and U57_RS07240.
- H+ [extracellular space] + Riboflavin [extracellular space] <-> H+ [cytosol] + Riboflavin [cytosol]. riboflavin transport in via proton symport reversible, encoded by U57_RS09120.
- Phosphoenolpyruvate [cytosol] + Salicin [extracellular space] -> Pyruvate [cytosol] + Salicin 6-phosphate [cytosol]. salicin transport via PEP:Pyr PTS, encoded by unknown genes and U57_RS07150.
- Phosphoenolpyruvate [cytosol] + D-glucitol [extracellular space] -> Pyruvate [cytosol] + D-Sorbitol 6-phosphate [cytosol]. D sorbitol transport via PEPPyr PTS, encoded by unknown gene and U57_RS07150 and unknown genes.
- H+ [extracellular space] + L-serine [extracellular space] <-> H+ [cytosol] + L-serine [cytosol]. L-serine reversible transport via proton symport, encoded by U57_RS13880 or U57_RS10150.
- ATP [cytosol] + H2O [cytosol] + Siroheme [extracellular space] -> ADP [cytosol] + H+ [cytosol] + phosphate [cytosol] + Siroheme [cytosol]. Siroheme transport via ABC system, no gene assigned.
- H+ [extracellular space] + sulfate [extracellular space] <-> H+ [cytosol] + sulfate [cytosol]. sulfate transport in via proton symport, no gene assigned.
- ATP [cytosol] + H2O [cytosol] + Spermidine [extracellular space] -> ADP [cytosol] + H+ [cytosol] + phosphate [cytosol] + Spermidine [cytosol]. spermidine transport via ABC system (EC 3.6.3.31), encoded by U57_RS07230 and U57_RS07225 and U57_RS07235 and unknown gene and U57_RS07240 and unknown genes.
- H+ [extracellular space] + Succinate [extracellular space] <-> H+ [cytosol] + Succinate [cytosol]. succinate transport via proton symport, no gene assigned.
- Phosphoenolpyruvate [cytosol] + Sucrose [extracellular space] -> Pyruvate [cytosol] + Sucrose 6-phosphate [cytosol]. sucrose transport via PEP:Pyr PTS (EC 2.7.1.69), encoded by unknown gene and U57_RS13585 and U57_RS13585 and U57_RS07150.
- H+ [extracellular space] + Thymidine [extracellular space] <-> H+ [cytosol] + Thymidine [cytosol]. Thymidine Transport in via Proton Symport Reversible, encoded by U57_RS04315.
- Sodium [extracellular space] + Thymidine [extracellular space] -> Sodium [cytosol] + Thymidine [cytosol]. Thymidine Transport in via Sodium Symport, encoded by U57_RS16735.
- ATP [cytosol] + H2O [cytosol] + Thiamin [extracellular space] -> ADP [cytosol] + H+ [cytosol] + phosphate [cytosol] + Thiamin [cytosol]. thiamine transport via ABC system, no gene assigned.
- Thiamin [extracellular space] <-> Thiamin [cytosol]. Thiamine Transprot (Passive - Red Blood Cell), no gene assigned.
- H+ [extracellular space] + Trimethylamine N-oxide [extracellular space] <-> H+ [cytosol] + Trimethylamine N-oxide [cytosol]. Trimethylamine N-oxide transport via proton symport, reversible, no gene assigned.
- H+ [extracellular space] + trimethylamine [extracellular space] <-> H+ [cytosol] + trimethylamine [cytosol]. Trimethylamine transport via proton symport, reversible, no gene assigned.
- Phosphoenolpyruvate [cytosol] + Trehalose [extracellular space] -> Pyruvate [cytosol] + alpha,alpha-Trehalose 6-phosphate [cytosol]. trehalose transport via PEP:Pyr PTS (EC 2.7.1.69), encoded by U57_RS17390 and unknown gene and U57_RS07150 and U57_RS17390.
- H+ [extracellular space] + uracil [extracellular space] -> H+ [cytosol] + uracil [cytosol]. uracil transport in via proton symport, encoded by U57_RS07720.
- Urea [extracellular space] <-> Urea [cytosol]. Urea Transport via Facilitate Diffusion, encoded by U57_RS13135.
- H+ [extracellular space] + Uridine [extracellular space] <-> H+ [cytosol] + Uridine [cytosol]. Uridine Transport in via Proton Symport Reversible, encoded by U57_RS04315.
- Sodium [extracellular space] + Uridine [extracellular space] -> Sodium [cytosol] + Uridine [cytosol]. Uridine Transport in via Sodium Symport, encoded by U57_RS16735.
- H+ [extracellular space] + L-valine [extracellular space] <-> H+ [cytosol] + L-valine [cytosol]. L-valine reversible transport via proton symport, encoded by U57_RS16110 or U57_RS16700 or U57_RS08755.
- Sodium [extracellular space] + L-valine [extracellular space] -> Sodium [cytosol] + L-valine [cytosol]. L-Valine Transport in via Sodium Symport, encoded by 1158710.3.940_27.peg.
- H+ [extracellular space] + Xanthine [extracellular space] -> H+ [cytosol] + Xanthine [cytosol]. xanthine transport in via proton symport, encoded by 1158710.3.2597.peg.
- ATP [cytosol] + H2O [cytosol] + Zinc [extracellular space] -> ADP [cytosol] + H+ [cytosol] + phosphate [cytosol] + Zinc [cytosol]. zinc transport via ABC system (EC 3.6.3.5), encoded by U57_RS09470 and U57_RS09465 and unknown gene.
- L-glutamate [extracellular space] + Sodium [extracellular space] -> L-glutamate [cytosol] + Sodium [cytosol]. Major Facilitator (Mfs) Tcdb:2.A.18.6.3, encoded by U57_RS13420.
- formaldehyde [extracellular space] <-> formaldehyde [cytosol]. Free Diffusion, no gene assigned.
- Chloride [extracellular space] <-> Chloride [cytosol]. Major Facilitator(MFS) TCDB:2.A.1.14.6, no gene assigned.
- Adenosylcobalamin [extracellular space] + ATP [cytosol] + H2O [cytosol] -> Adenosylcobalamin [cytosol] + ADP [cytosol] + H+ [cytosol] + phosphate [cytosol]. Adenosylcobalamin transport via ABC system, encoded by 1158710.3.130_55.peg or 1158710.3.1683_55.peg.
- Adenosylcobalamin [cytosol] -> Adenosylcobalamin [extracellular space]. Release of B12 by SIMPle Diffusion, no gene assigned.
- ATP [cytosol] + Cob(I)alamin [extracellular space] + H2O [cytosol] -> ADP [cytosol] + Cob(I)alamin [cytosol] + H+ [cytosol] + phosphate [cytosol]. Cob(1)alamin transport via ABC system (EC 3.6.3.33), no gene assigned.
- Cob(I)alamin [cytosol] -> Cob(I)alamin [extracellular space]. Cobalamin secretion, no gene assigned.
- ATP [cytosol] + Cu2+ [extracellular space] + H2O [cytosol] -> ADP [cytosol] + Cu2+ [cytosol] + H+ [cytosol] + phosphate [cytosol]. Copper transport via ABC system (EC 3.6.3.4), encoded by U57_RS14460.
- ATP [cytosol] + Cu2+ [cytosol] + H2O [cytosol] -> ADP [cytosol] + Cu2+ [extracellular space] + H+ [cytosol] + phosphate [cytosol]. Copper export via ATPase (EC 3.6.3, 3.6.3.4), encoded by U57_RS14460.
- ATP [cytosol] + H2O [cytosol] + potassium [extracellular space] -> ADP [cytosol] + H+ [extracellular space] + potassium [cytosol] + phosphate [cytosol]. H+/K+ Gastric/Non-Gastric P-ATPase And ABC ATPase (EC 3.6.3.10, 3.6.3.12), encoded by (U57_RS12110 or U57_RS15575) or (U57_RS12115 or U57_RS15570) or (U57_RS15580 or U57_RS12105).
- potassium [extracellular space] <-> potassium [cytosol]. potassium transport via uniport reversible (facilitated diffusion), no gene assigned.
- H+ [extracellular space] + potassium [cytosol] -> H+ [cytosol] + potassium [extracellular space]. potassium proton antiporter irreversible, encoded by U57_RS07170.
- potassium [cytosol] + Ammonium [extracellular space] -> potassium [extracellular space] + Ammonium [cytosol]. ammonium transport out via K+ antiport, encoded by U57_RS11920.
- ATP [cytosol] + H2O [cytosol] + magnesium [extracellular space] -> ADP [cytosol] + H+ [cytosol] + magnesium [cytosol] + phosphate [cytosol]. magnesium transport via ABC system (EC 3.6.3.2), no gene assigned.
- magnesium [cytosol] <-> magnesium [extracellular space]. magnesium transport in/out via permease (no H+), encoded by U57_RS13580 or U57_RS13430.
- ATP [cytosol] + H2O [cytosol] + D-ribose [cytosol] -> ADP [cytosol] + H+ [cytosol] + phosphate [cytosol] + D-ribose [extracellular space]. D-ribose transport out via ABC system, encoded by unknown genes and U57_RS16520 and unknown gene.
- ATP [cytosol] + H2O [cytosol] + D-ribose [extracellular space] -> ADP [cytosol] + H+ [cytosol] + phosphate [cytosol] + D-ribose [cytosol]. D-ribose transport via ABC system (EC 3.6.3.17), encoded by (U57_RS16520 and unknown genes or U57_RS16525.